Glutamate metabolism in Escherichia coli KTE205
Subsystem of AGORA2 Escherichia coli KTE205, a genome-scale metabolic model of Escherichia coli KTE205, version 2.01. It holds 12 reactions and 24 genes.

reaction | equation | compartment | EC | gene rule | PMID
D-Glutamate hydro-lyase (cyclizing) | D-Glutamate <=> 5-Oxo-D-proline + H2O | cytosol | - | A15K_RS11535 | -
glutamate racemase | D-Glutamate <=> L-glutamate | cytosol | 5.1.1.3 | 1181751.3.4485.peg | -
4-aminobutyrate transaminase | 4-Aminobutanoate + 2-Oxoglutarate <=> L-glutamate + Succinic semialdehyde | cytosol | 2.6.1.19 | A15K_RS11415 | -
L-Alanine Transaminase | 2-Oxoglutarate + L-alanine <=> L-glutamate + Pyruvate | cytosol | 2.6.1.2 | 1181751.3.2466.peg | -
ATP:L-glutamate 1-phosphotransferase | ATP + L-glutamate + H+ <=> ADP + L-Glutamyl 1-phosphate | cytosol | - | WP_000111269.1 or A15K_RS10060 | -
Glutamine Synthetase | ATP + L-glutamate + Ammonium => ADP + L-glutamine + H+ + phosphate | cytosol | 6.3.1.2 | 1181751.3.4329_18.peg | -
glutaminase | L-glutamine + H2O => L-glutamate + Ammonium | cytosol | 1.4.1.13, 1.4.7.1, 3.5.1.2, 3.5.1.38, 4.3.3.6, 6.3.4.2, 6.3.5.2, 6.3.5.4, 6.3.5.5 | 1181751.3.1534.peg or 1181751.3.453.peg | -
Glutamate Decarboxylase | L-glutamate + H+ => 4-Aminobutanoate + CO2 | cytosol | 4.1.1.15 | (WP_001540008.1 or A15K_RS06370 or A15K_RS17735) or (WP_000671169.1 or A15K_RS02460 or WP_001295380.1 or WP_001540470.1) | -
L-Glutamate:NADP+ oxidoreductase (transaminating) | 2 L-glutamate + NADP+ <=> 2-Oxoglutarate + L-glutamine + H+ + NADPH | cytosol | 1.4.1.13 | (A15K_RS07885 or A15K_RS11475) and A15K_RS07890 | -
glutamate synthase (NADH2) | 2-Oxoglutarate + L-glutamine + H+ + NADH => 2 L-glutamate + NAD+ | cytosol | 1.4.1.13 | 1181751.3.2668_2.peg or 1181751.3.2819_2.peg or 1181751.3.3615_1.peg or 1181751.3.3616_2.peg | -
1-pyrroline-5-carboxylate dehydrogenase | 1-Pyrroline-5-carboxylate + 2 H2O + NAD+ => L-glutamate + H+ + NADH | cytosol | 1.5.1.12 | A15K_RS20360 | -
1-pyrroline-5-carboxylate dehydrogenase | L-Glutamate 5-semialdehyde + H2O + NAD+ => L-glutamate + 2 H+ + NADH | cytosol | 1.5.1.12 | A15K_RS20360 | -

Genes: A15K_RS11415, 1181751.3.2466.peg, WP_000111269.1, A15K_RS10060, 1181751.3.4329_18.peg, WP_001540008.1, A15K_RS06370, A15K_RS17735, WP_000671169.1, A15K_RS02460, WP_001295380.1, WP_001540470.1, A15K_RS11535, 1181751.3.1534.peg, 1181751.3.453.peg, A15K_RS07885, A15K_RS11475, A15K_RS07890, 1181751.3.4485.peg, 1181751.3.2668_2.peg, 1181751.3.2819_2.peg, 1181751.3.3615_1.peg, 1181751.3.3616_2.peg, A15K_RS20360